One subsystem of Th1_SpecificModel_matlab (HelikarLab/COMO), a genome-scale metabolic model of Homo sapiens: 2 reactions.

1. PROTEIN BS
   0.6 L-Alanine + 0.377 L-Arginine + 0.2881 L-Asparagine + 0.359 L-Aspartate + 0.145 L-Cysteine + 0.322 L-Glutamine + 0.386 L-Glutamate + 0.538 Glycine + 0.143 L-Histidine + 0.324 L-Isoleucine + 0.564 L-Leucine + 0.57 L-Lysine + 0.138 L-Methionine + 0.219 L-Phenylalanine + 0.313 L-Proline + 0.43 L-Serine + 0.386 L-Threonine + 0.044 L-Tryptophan + 0.182 L-Tyrosine + 0.416 L-Valine -> protein  (cytoplasm)

Boundary reactions, cytoplasm, leaves the system: protein.

Subsystem: Protein formation